Benzoate degradation in Escherichia coli APEC O1
Subsystem of AGORA2 Escherichia coli APEC O1, a genome-scale metabolic model of Escherichia coli APEC O1, version 2.01. It holds 4 reactions and 3 genes.

1. 3-oxoadipyl-CoA thiolase, EC 2.3.1.174
   Coenzyme A + 3-Oxoadipyl-CoA => Acetyl-CoA + Succinyl-CoA  (cytosol)

2. 1,2-dihydrodihydroxybenzoate dehydrogenase, EC 1.3.1.25
   cis-1,2-dihydroxycyclohexa-3,5-diene-1-carboxylate + Nicotinamide adenine dinucleotide => Catechol + Carbon dioxide + proton + Nicotinamide adenine dinucleotide - reduced  (cytosol)
   Genes: WP_000347625.1
   MetaNetX MNXR989

3. benzoylformate carboxy-lyase
   Benzoylformate + proton <=> Benzaldehyde + Carbon dioxide  (cytosol)
   Genes: APECO1_RS09640

4. 3-oxoadipate enol-lactone hydrolase, EC 3.1.1.24
   5-Oxo-4,5-dihydrofuran-2-acetate + Water => 3-Oxoadipate + proton  (cytosol)
   Genes: APECO1_RS10525
   MetaNetX MNXR4008